Parabacteroides sp. D13 (cgj-tang/MAMBO_MCMC_run): Lipopolysaccharide Biosynthesis / Recycling
Organism: Parabacteroides sp. D13
9 reactions and 11 genes.
The model file names no subsystems; reactions are grouped by the subsystem or pathway that their identifiers have in BiGG, VMH, KEGG or MetaCyc, so a group may be only a fragment of its pathway.

1. Endotoxin Synthesis (lauroyl transferase) (EDTXS1), EC 2.3.1.-
   Dodecanoyl-ACP (n-C12:0ACP) + KDO(2)-lipid IV(A) => acyl carrier protein + KDO(2)-lipid IV(A) with laurate  (cytosol)
   Genes: 0000000.0.peg.4028

2. UDP-N-acetylglucosamine acyltransferase (UAGAAT), EC 2.3.1.129
   (R)-3-Hydroxytetradecanoyl-[acyl-carrier protein] + UDP-N-acetyl-alpha-D-glucosamine(2-) <=> acyl carrier protein + UDP-3-O-(3-hydroxytetradecanoyl)-N-acetylglucosamine  (cytosol)
   Genes: 0000000.0.peg.2031 or 0000000.0.peg.3055

3. 3-deoxy-manno-octulosonate-8-phosphatase (KDOPP), EC 3.1.3.45
   H2O + 3-Deoxy-D-manno-octulosonate 8-phosphate => 3-Deoxy-D-manno-2-octulosonate + phosphate  (cytosol)
   Genes: 0000000.0.peg.4341

4. 3-deoxy-manno-octulosonate cytidylyltransferase (KDOCT2), EC 2.7.7.38
   CTP + 3-Deoxy-D-manno-2-octulosonate => CMP-3-deoxy-D-manno-octulosonate + Diphosphate  (cytosol)
   Genes: 0000000.0.peg.2624 or 0000000.0.peg.3588

5. 3-deoxy-D-manno-octulosonic acid transferase (MOAT), EC 2.4.99.12
   CMP-3-deoxy-D-manno-octulosonate + 2,3,23-Tetrakis(beta-hydroxymyristoyl)-D-glucosaminyl-1,6-beta-D-glucosamine 1,4-bisphosphate => CMP + H+ + KDO-lipid IV(A)  (cytosol)
   Genes: 0000000.0.peg.2918

6. UDP-3-O-(3-hydroxymyristoyl)glucosamine acyltransferase (U23GAAT), EC 2.3.1.191
   (R)-3-Hydroxytetradecanoyl-[acyl-carrier protein] + UDP-3-O-(3-hydroxytetradecanoyl)-D-glucosamine => acyl carrier protein + H+ + UDP-2,3-bis(3-hydroxytetradecanoyl)glucosamine  (cytosol)
   Genes: 0000000.0.peg.3057

7. Lipid A disaccaride synthase (LPADSS), EC 2.4.1.182
   2,3-Bis(3-hydroxytetradecanoyl)-beta-D-glucosaminyl 1-phosphate + UDP-2,3-bis(3-hydroxytetradecanoyl)glucosamine => H+ + Lipid A Disaccharide + UDP  (cytosol)
   Genes: 0000000.0.peg.3593

8. Tetraacyldisaccharide 4kinase (TDSK), EC 2.7.1.130
   ATP + Lipid A Disaccharide => ADP + H+ + 2,3,23-Tetrakis(beta-hydroxymyristoyl)-D-glucosaminyl-1,6-beta-D-glucosamine 1,4-bisphosphate  (cytosol)
   Genes: 0000000.0.peg.727

9. UDP-sugar hydrolase (USHD), EC 3.6.1.45
   H2O + UDP-2,3-bis(3-hydroxytetradecanoyl)glucosamine => 2 H+ + 2,3-Bis(3-hydroxytetradecanoyl)-beta-D-glucosaminyl 1-phosphate + UMP  (cytosol)
   Genes: 0000000.0.peg.3548